One subsystem of CP038001 (sDiegoMart/coralme), a genome-scale metabolic model of an organism or community that the file does not name: 3 reactions and 3 genes.
The model file names no subsystems; reactions are grouped by the subsystem or pathway that their identifiers have in BiGG, VMH, KEGG or MetaCyc, so a group may be only a fragment of its pathway.

- H2O + NAD+ + Betaine aldehyde -> 2 H+ + NADH + Glycine betaine in the cytosol. Betaine-aldehyde dehydrogenase (EC 1.2.1.8), encoded by G_PA14_70950.
- L-Serine + Hydrogen sulfide -> H2O + L-Cysteine in the cytosol. L-cysteine (EC 4.2.1.22, 4.4.1.1), encoded by G_PA14_05220.
- H+ + 2-Oxoglutarate + L-2,4-Diaminobutanoate <-> L-Glutamate + L-Aspartate 4-semialdehyde in the cytosol. DABAAT (EC 2.6.1.76), encoded by G_PA14_33500.

Subsystem: Glycine, serine and threonine metabolism